One subsystem of Slophii42_110 (maureencarey/paradigm), a genome-scale metabolic model of an organism or community that the file does not name: 3 reactions and 3 genes.
The model file names no subsystems; reactions are grouped by the subsystem or pathway that their identifiers have in BiGG, VMH, KEGG or MetaCyc, so a group may be only a fragment of its pathway.

- L-Alanine + Oxaloacetate => L-Aspartate + Pyruvate in the cytosol. E L-alanine-alpha-keto acid aminotransferase (EC 2.6.1.12), no gene assigned.
- L-Aspartate + ATP + L-Glutamine + H2O => AMP + L-Asparagine + L-Glutamate + H+ + Diphosphate in the cytosol. Asparagine synthase (glutamine-hydrolysing) (EC 6.3.5.4), encoded by SLOPH_142-t26_1-p1.
- L-Aspartate + ATP + Ammonium => AMP + L-Asparagine + H+ + Diphosphate in the cytosol. Asparagine synthetase (EC 6.3.1.1, 6.3.5.4), encoded by SLOPH_146-t26_1-p1 or SLOPH_2596-t26_1-p1.

Genes: SLOPH_142-t26_1-p1, SLOPH_146-t26_1-p1, SLOPH_2596-t26_1-p1

Subsystem: Alanine and Aspartate Metabolism